Generated from BioCyc Pathway/Genome Database (SystemsBioinformatics/pub-data): PWY-2201, 1CMET2-PWY
Organism: an organism or community that the file does not name
3 reactions and 1 gene.

1. glycine synthase
   glycine + a tetrahydrofolate + NAD+ → a 5,10-methylenetetrahydrofolate + NADH + CO2 + ammonium  (CCO-CYTOSOL)
   Note: BIOCYC: GCVMULTI-RXN

2. 1.5.1.20-RXN
   a 5,10-methylenetetrahydrofolate + NADH + H+ → a 5-methyltetrahydrofolate + NAD+  (CCO-CYTOSOL)
   Note: BIOCYC: 1.5.1.20-RXN

3. 5-FORMYL-THF-CYCLO-LIGASE-RXN, EC 6.3.3.2
   a (6S)-5-formyltetrahydrofolate + ATP → a 5,10-methenyltetrahydrofolate + ADP + phosphate  (CCO-CYTOSOL)
   Genes: BP3061
   Note: BIOCYC: 5-FORMYL-THF-CYCLO-LIGASE-RXN